Ps_carveme (anteakorade/fuso): TCA cycle
Organism: an organism or community that the file does not name
4 reactions and 2 genes.
The model file names no subsystems; reactions are grouped by the subsystem or pathway that their identifiers have in BiGG, VMH, KEGG or MetaCyc, so a group may be only a fragment of its pathway.

1. 2-oxoglutarate synthase (rev), EC 1.2.7.3
   2-Oxoglutarate + CoA + Oxidized ferredoxin => H+ + CO2 + Reduced ferredoxin + Succinyl-CoA  (cytosol)
   MetaNetX MNXR102196

2. Pyruvate carboxylase, EC 6.4.1.1
   ATP + Bicarbonate + Pyruvate => ADP + H+ + Oxaloacetate + Phosphate  (cytosol)
   Genes: WP_007788755.1
   Rhea 20844, 20845; KEGG R00344; MetaNetX MNXR102391

3. Pyruvate dehydrogenase (dihydrolipoamide dehydrogenase) reversible, EC 1.8.1.4
   Dihydrolipoamide + NAD+ => H+ + Lipoamide + NADH  (cytosol)
   Genes: WP_007790150.1
   Rhea 33059, 33060; KEGG R01698; MetaNetX MNXR100066

4. Oxoglutarate dehydrogenase (lipoamide), EC 1.2.4.2
   2-Oxoglutarate + H+ + Lipoamide <=> CO2 + S Succinyldihydrolipoamide  (cytosol)
   MetaNetX MNXR95657